# Sulfur metabolism - Salmonella enterica subsp. enterica serovar Paratyphi B
KEGG pathway spq00920
Organism: Salmonella enterica subsp. enterica serovar Paratyphi B (Prokaryotes > Bacteria > Enterobacteria > Salmonella)
The steps and any description are KEGG's general ones. This genome's genes are matched to them by orthology.
Class: Metabolism > Energy metabolism

Sulfur is an essential element for life and the metabolism of organic sulfur compounds plays an important role in the global sulfur cycle. Sulfur occurs in various oxidation states ranging from +6 in sulfate to -2 in sulfide (H2S). Sulfate reduction can occur in both an energy consuming assimilatory pathway and an energy producing dissimilatory pathway. The assimilatory pathway, which is found in a wide range of organisms, produces reduced sulfur compounds for the biosynthesis of S-containing amino acids and does not lead to direct excretion of sulfide. In the dissimilatory pathway, which is restricted to obligatory anaerobic bacterial and archaeal lineages, sulfate (or sulfur) is the terminal electron acceptor of the respiratory chain producing large quantities of inorganic sulfide. Both pathways start from the activation of sulfate by reaction with ATP to form adenylyl sulfate (APS). In the assimilatory pathway APS is converted to 3'-phosphoadenylyl sulfate (PAPS) and then reduced to sulfite, and sulfite is further reduced to sulfide by the assimilatory sulfite reductase. In the dissimilatory pathway APS is directly reduced to sulfite, and sulfite is further reduced to sulfide by the dissimilatory sulfite reductase. The capacity for oxidation of sulfur is quite widespread among bacteria and archaea, comprising phototrophs and chemolithoautotrophs. The SOX (sulfur-oxidation) system is a well-known sulfur oxidation pathway and is found in both photosynthetic and non-photosynthetic sulfur-oxidizing bacteria. Green sulfur bacteria and purple sulfur bacteria carry out anoxygenic photosynthesis with reduced sulfur compounds such as sulfide and elemental sulfur, as well as thiosulfate (in some species with the SOX system), as the electron donor for photoautotrophic growth. In some chemolithoautotrophic sulfur oxidizers (such as Thiobacillus denitrificans), it has been suggested that dissimilatory sulfur reduction enzymes operate in the reverse direction, forming a sulfur oxidation pathway from sulfite to APS and then to sulfate.

Assimilatory sulfate reduction, sulfate => H2S (module M00176, complete in this genome):
1) Sulfate <=> Adenylyl sulfate. ATP + Sulfate <=> Diphosphate + Adenylyl sulfate (R00529, EC 2.7.7.4). Catalysed by sulfate adenylyltransferase subunit 1: SPAB_03649; sulfate adenylyltransferase subunit 2: SPAB_03650.
2) Adenylyl sulfate => 3'-Phosphoadenylyl sulfate. ATP + Adenylyl sulfate <=> ADP + 3'-Phosphoadenylyl sulfate (R00509, EC 2.7.1.25). Catalysed by adenylylsulfate kinase: SPAB_03648.
3) 3'-Phosphoadenylyl sulfate => Sulfite. Thioredoxin + 3'-Phosphoadenylyl sulfate <=> Thioredoxin disulfide + Sulfite + Adenosine 3',5'-bisphosphate (R02021, EC 1.8.4.8). Catalysed by phosphoadenosine phosphosulfate reductase: SPAB_03655.
4) Sulfite <=> Hydrogen sulfide. Hydrogen sulfide + 3 NADP+ + 3 H2O <=> Sulfite + 3 NADPH + 3 H+ (R00858, EC 1.8.1.2). Catalysed by sulfite reductase (NADPH) flavoprotein alpha-component: SPAB_03657; sulfite reductase (NADPH) hemoprotein beta-component: SPAB_03656; anaerobic sulfite reductase subunit C: SPAB_00381; anaerobic sulfite reductase subunit A: SPAB_00383; anaerobic sulfite reductase subunit B: SPAB_00382.

Cysteine biosynthesis, serine => cysteine (module M00021, complete in this genome):
1) L-Serine => O-Acetyl-L-serine. L-Serine + Acetyl-CoA <=> O-Acetyl-L-serine + CoA (R00586, EC 2.3.1.30). Catalysed by serine O-acetyltransferase: SPAB_04596.
2) O-Acetyl-L-serine + Hydrogen sulfide => L-Cysteine. O-Acetyl-L-serine + Hydrogen sulfide <=> L-Cysteine + Acetate (R00897, EC 2.5.1.47). Catalysed by cysteine synthase: SPAB_00526.

Further reactions:
3'-Phosphoadenylyl sulfate => Adenylyl sulfate. 3'-Phosphoadenylyl sulfate + H2O <=> Adenylyl sulfate + Orthophosphate (R00508, EC 3.1.3.7). Catalysed by 3'(2'), 5'-bisphosphate nucleotidase: SPAB_05543.
Sulfite <=> Hydrogen sulfide. Sulfite + 3 NADH + 3 H+ <=> Hydrogen sulfide + 3 NAD+ + 3 H2O (R10146). Catalysed by anaerobic sulfite reductase subunit C: SPAB_00381; anaerobic sulfite reductase subunit A: SPAB_00383; anaerobic sulfite reductase subunit B: SPAB_00382.
O-Succinyl-L-homoserine + Hydrogen sulfide => Succinate + L-Homocysteine. O-Succinyl-L-homoserine + Hydrogen sulfide <=> L-Homocysteine + Succinate (R01288, EC 2.5.1.48). Catalysed by cystathionine gamma-synthase: SPAB_05081.
Dimethyl sulfoxide => Dimethyl sulfide. Dimethyl sulfide + Menaquinone + H2O <=> Dimethyl sulfoxide + Menaquinol (R09501, EC 1.8.5.3). Catalysed by anaerobic dimethyl sulfoxide reductase subunit A: SPAB_02557, SPAB_05309; anaerobic dimethyl sulfoxide reductase subunit B: SPAB_01814, SPAB_02556, SPAB_05310; anaerobic dimethyl sulfoxide reductase subunit C: SPAB_02555, SPAB_05311.
Thiosulfate => Sulfite. Thiosulfate + Cyanide ion <=> Sulfite + Thiocyanate (R01931, EC 2.8.1.1). Catalysed by thiosulfate/3-mercaptopyruvate sulfurtransferase: SPAB_00405; thiosulfate sulfurtransferase: SPAB_04380; thiosulfate sulfurtransferase: SPAB_01572.
Thiosulfate <=> Hydrogen sulfide + Sulfite. Thiosulfate + Menaquinol <=> Sulfite + Hydrogen sulfide + Menaquinone (R10149, EC 1.8.5.5). Catalysed by thiosulfate reductase / polysulfide reductase chain A: SPAB_01038; thiosulfate reductase electron transport protein: SPAB_01039; thiosulfate reductase cytochrome b subunit: SPAB_01040.
Tetrathionate => Thiosulfate. Tetrathionate + 2 e- <=> 2 Thiosulfate (R10150). Catalysed by tetrathionate reductase subunit A: SPAB_01945; tetrathionate reductase subunit B: SPAB_01943; tetrathionate reductase subunit C: SPAB_01944.
L-Homoserine => O-Succinyl-L-homoserine. Succinyl-CoA + L-Homoserine <=> CoA + O-Succinyl-L-homoserine (R01777, EC 2.3.1.46). Catalysed by homoserine O-succinyltransferase/O-acetyltransferase: SPAB_05175.

Other genes on the map:
SPAB_00510: hypothetical protein [K02048]
SPAB_05036: hypothetical protein [K23163]
SPAB_00511: hypothetical protein [K02046]
SPAB_00512: hypothetical protein [K02047]
SPAB_00513: hypothetical protein [K02045; EC 7.3.2.3]

Modules complete in this genome:
Cysteine biosynthesis, serine => cysteine (M00021)
Assimilatory sulfate reduction, sulfate => H2S (M00176)
